Biosynthesis of secondary metabolites - Streptomyces fradiae (part 1 of 3)
KEGG pathway sfb01110
Organism: Streptomyces fradiae (Prokaryotes > Bacteria > Actinomycetota > Streptomyces)
Projected from a reference pathway through KEGG orthologs, so not all of it need apply to this organism.
Only part of this genome's gene assignments is listed here.
Class: Pathway map

## Heme biosynthesis, plants and bacteria, glutamate => heme (module M00121, complete in this genome)
(1) L-Glutamate <=> L-Glutamyl-tRNA(Glu). tRNA(Glu) + L-Glutamate + ATP <=> L-Glutamyl-tRNA(Glu) + Diphosphate + AMP (R05578, EC 6.1.1.17). Catalysed by glutamyl-tRNA synthetase: CP974_22175.
(2) L-Glutamyl-tRNA(Glu) <=> (S)-4-Amino-5-oxopentanoate. L-Glutamyl-tRNA(Glu) + NADPH + H+ <=> (S)-4-Amino-5-oxopentanoate + tRNA(Glu) + NADP+ (R04109, EC 1.2.1.70). Catalysed by glutamyl-tRNA reductase: CP974_17190.
(3) (S)-4-Amino-5-oxopentanoate <=> 5-Aminolevulinate. 5-Aminolevulinate <=> (S)-4-Amino-5-oxopentanoate (R02272, EC 5.4.3.8). Catalysed by glutamate-1-semialdehyde 2,1-aminomutase: hemL (CP974_17435).
(4) 5-Aminolevulinate <=> Porphobilinogen. 2 5-Aminolevulinate <=> Porphobilinogen + 2 H2O (R00036, EC 4.2.1.24). Catalysed by porphobilinogen synthase: hemB (CP974_17315).
(5) Porphobilinogen <=> Hydroxymethylbilane. 4 Porphobilinogen + H2O <=> Hydroxymethylbilane + 4 Ammonia (R00084, EC 2.5.1.61). Catalysed by hydroxymethylbilane synthase: CP974_17195.
(6) Hydroxymethylbilane <=> Uroporphyrinogen III. Hydroxymethylbilane <=> Uroporphyrinogen III + H2O (R03165, EC 4.2.1.75). Catalysed by uroporphyrinogen-III synthase: CP974_10965; uroporphyrinogen III methyltransferase / synthase: CP974_17200.
(7) Uroporphyrinogen III <=> Coproporphyrinogen III. Uroporphyrinogen III <=> Coproporphyrinogen III + 4 CO2 (R03197, EC 4.1.1.37). Catalysed by uroporphyrinogen decarboxylase: hemE (CP974_24910).
(8) Coproporphyrinogen III <=> Protoporphyrinogen IX. Coproporphyrinogen III + 2 S-Adenosyl-L-methionine <=> Protoporphyrinogen IX + 2 CO2 + 2 L-Methionine + 2 5'-Deoxyadenosine (R06895, EC 1.3.98.3). Catalysed by oxygen-independent coproporphyrinogen III oxidase: CP974_25110.
(9) Protoporphyrinogen IX <=> Protoporphyrin. Protoporphyrinogen IX + 3 Oxygen <=> Protoporphyrin + 3 Hydrogen peroxide (R03222, EC 1.3.3.4). Catalysed by protoporphyrinogen/coproporphyrinogen III oxidase: hemG (CP974_24935). Alternatively: Protoporphyrinogen IX + 3 Quinone <=> Protoporphyrin + 3 Hydroquinone (R09489, EC 1.3.5.3). Catalysed by menaquinone-dependent protoporphyrinogen oxidase: CP974_27570, CP974_27610.
(10) Protoporphyrin <=> Heme. Protoporphyrin + Fe2+ <=> Heme + 2 H+ (R00310, EC 4.98.1.1). Catalysed by protoporphyrin/coproporphyrin ferrochelatase: CP974_23420.

## Valine/isoleucine biosynthesis, pyruvate => valine / 2-oxobutanoate => isoleucine (module M00019, complete in this genome)
(1) Pyruvate <=> (S)-2-Acetolactate. (S)-2-Acetolactate + CO2 <=> 2 Pyruvate (R00226, EC 2.2.1.6). Catalysed by acetolactate synthase I/II/III large subunit: CP974_10130, CP974_22015; acetolactate synthase I/III small subunit: ilvN (CP974_22020).
(2) (S)-2-Acetolactate <=> 3-Hydroxy-3-methyl-2-oxobutanoic acid (R05071, EC 1.1.1.86). Catalysed by ketol-acid reductoisomerase: ilvC (CP974_22025).
(3) 3-Hydroxy-3-methyl-2-oxobutanoic acid <=> (R)-2,3-Dihydroxy-3-methylbutanoate. (R)-2,3-Dihydroxy-3-methylbutanoate + NADP+ <=> 3-Hydroxy-3-methyl-2-oxobutanoic acid + NADPH + H+ (R04440, EC 1.1.1.86). Catalysed by ketol-acid reductoisomerase: ilvC.
- Alternative to steps 2-3: (S)-2-Acetolactate => (R)-2,3-Dihydroxy-3-methylbutanoate. (R)-2,3-Dihydroxy-3-methylbutanoate + NADP+ <=> (S)-2-Acetolactate + NADPH + H+ (R04439, EC 1.1.1.86). Catalysed by ketol-acid reductoisomerase: ilvC.
(4) (R)-2,3-Dihydroxy-3-methylbutanoate <=> 3-Methyl-2-oxobutanoic acid. (R)-2,3-Dihydroxy-3-methylbutanoate <=> 3-Methyl-2-oxobutanoic acid + H2O (R04441, EC 4.2.1.9). Catalysed by dihydroxy-acid dehydratase: CP974_17075.
(5) 3-Methyl-2-oxobutanoic acid <=> L-Valine. L-Valine + 2-Oxoglutarate <=> 3-Methyl-2-oxobutanoic acid + L-Glutamate (R01214, EC 2.6.1.42). Catalysed by branched-chain amino acid aminotransferase: CP974_04125, CP974_22065.
(6) New starting compound: 2-Oxobutanoate <=> (S)-2-Aceto-2-hydroxybutanoate. Pyruvate + 2-Oxobutanoate <=> (S)-2-Aceto-2-hydroxybutanoate + CO2 (R08648, EC 2.2.1.6). Catalysed by acetolactate synthase I/II/III large subunit: CP974_10130, CP974_22015; acetolactate synthase I/III small subunit: ilvN.
(7) (S)-2-Aceto-2-hydroxybutanoate <=> (R)-3-Hydroxy-3-methyl-2-oxopentanoate (R05069, EC 1.1.1.86). Catalysed by ketol-acid reductoisomerase: ilvC.
(8) (R)-3-Hydroxy-3-methyl-2-oxopentanoate <=> (R)-2,3-Dihydroxy-3-methylpentanoate. (R)-2,3-Dihydroxy-3-methylpentanoate + NADP+ <=> (R)-3-Hydroxy-3-methyl-2-oxopentanoate + NADPH + H+ (R05068, EC 1.1.1.86). Catalysed by ketol-acid reductoisomerase: ilvC.
(9) (R)-2,3-Dihydroxy-3-methylpentanoate <=> (S)-3-Methyl-2-oxopentanoic acid. (R)-2,3-Dihydroxy-3-methylpentanoate <=> (S)-3-Methyl-2-oxopentanoic acid + H2O (R05070, EC 4.2.1.9). Catalysed by dihydroxy-acid dehydratase: CP974_17075.
(10) (S)-3-Methyl-2-oxopentanoic acid <=> L-Isoleucine. L-Isoleucine + 2-Oxoglutarate <=> (S)-3-Methyl-2-oxopentanoic acid + L-Glutamate (R02199, EC 2.6.1.42). Catalysed by branched-chain amino acid aminotransferase: CP974_04125, CP974_22065.

## Histidine biosynthesis, PRPP => histidine (module M00026, complete in this genome)
(1) 5-Phospho-alpha-D-ribose 1-diphosphate <=> 1-(5-Phospho-D-ribosyl)-ATP. 1-(5-Phospho-D-ribosyl)-ATP + Diphosphate <=> ATP + 5-Phospho-alpha-D-ribose 1-diphosphate (R01071, EC 2.4.2.17). Catalysed by ATP phosphoribosyltransferase: CP974_03620.
(2) 1-(5-Phospho-D-ribosyl)-ATP <=> Phosphoribosyl-AMP. 1-(5-Phospho-D-ribosyl)-ATP + H2O <=> Phosphoribosyl-AMP + Diphosphate (R04035, EC 3.6.1.31). Catalysed by phosphoribosyl-ATP pyrophosphohydrolase: CP974_03625.
(3) Phosphoribosyl-AMP <=> 5-(5-Phospho-D-ribosylaminoformimino)-1-(5-phosphoribosyl)-imidazole-4-carboxamide. Phosphoribosyl-AMP + H2O <=> 5-(5-Phospho-D-ribosylaminoformimino)-1-(5-phosphoribosyl)-imidazole-4-carboxamide (R04037, EC 3.5.4.19). Catalysed by phosphoribosyl-AMP cyclohydrolase: hisI (CP974_06785).
(4) 5-(5-Phospho-D-ribosylaminoformimino)-1-(5-phosphoribosyl)-imidazole-4-carboxamide <=> N-(5'-Phospho-D-1'-ribulosylformimino)-5-amino-1-(5''-phospho-D-ribosyl)-4-imidazolecarboxamide (R04640, EC 5.3.1.16). Catalysed by phosphoribosyl isomerase A: priA (CP974_06810).
(5) N-(5'-Phospho-D-1'-ribulosylformimino)-5-amino-1-(5''-phospho-D-ribosyl)-4-imidazolecarboxamide <=> D-erythro-1-(Imidazol-4-yl)glycerol 3-phosphate. N-(5'-Phospho-D-1'-ribulosylformimino)-5-amino-1-(5''-phospho-D-ribosyl)-4-imidazolecarboxamide + L-Glutamine <=> D-erythro-1-(Imidazol-4-yl)glycerol 3-phosphate + 1-(5'-Phosphoribosyl)-5-amino-4-imidazolecarboxamide + L-Glutamate (R04558, EC 4.3.2.10). Catalysed by imidazole glycerol-phosphate synthase subunit HisF: hisF (CP974_06800), CP974_24460; imidazole glycerol-phosphate synthase subunit HisH: hisH (CP974_06815).
(6) D-erythro-1-(Imidazol-4-yl)glycerol 3-phosphate <=> 3-(Imidazol-4-yl)-2-oxopropyl phosphate. D-erythro-1-(Imidazol-4-yl)glycerol 3-phosphate <=> 3-(Imidazol-4-yl)-2-oxopropyl phosphate + H2O (R03457, EC 4.2.1.19). Catalysed by imidazoleglycerol-phosphate dehydratase: hisB (CP974_06820).
(7) 3-(Imidazol-4-yl)-2-oxopropyl phosphate <=> L-Histidinol phosphate. L-Histidinol phosphate + 2-Oxoglutarate <=> 3-(Imidazol-4-yl)-2-oxopropyl phosphate + L-Glutamate (R03243, EC 2.6.1.9). Catalysed by histidinol-phosphate aminotransferase: CP974_05625, CP974_06825, hisC (CP974_15120).
(8) L-Histidinol phosphate <=> L-Histidinol. L-Histidinol phosphate + H2O <=> L-Histidinol + Orthophosphate (R03013, EC 3.1.3.15). Catalysed by histidinol-phosphatase: hisN (CP974_20745).
(9) L-Histidinol <=> L-Histidinal. L-Histidinol + NAD+ <=> L-Histidinal + NADH + H+ (R03012, EC 1.1.1.23). Catalysed by histidinol dehydrogenase: hisD (CP974_06830).
(10) L-Histidinal <=> L-Histidine. L-Histidinal + H2O + NAD+ <=> L-Histidine + NADH + H+ (R01163, EC 1.1.1.23). Catalysed by histidinol dehydrogenase: hisD.

## Riboflavin biosynthesis, plants and bacteria, GTP => riboflavin/FMN/FAD (module M00125, complete in this genome)
(1) GTP <=> 2,5-Diamino-6-(5-phospho-D-ribosylamino)pyrimidin-4(3H)-one. GTP + 4 H2O <=> Formate + 2,5-Diamino-6-(5-phospho-D-ribosylamino)pyrimidin-4(3H)-one + 2 Orthophosphate (R00425, EC 3.5.4.25). Catalysed by 3,4-dihydroxy 2-butanone 4-phosphate synthase / GTP cyclohydrolase II: CP974_03635.
(2) 2,5-Diamino-6-(5-phospho-D-ribosylamino)pyrimidin-4(3H)-one <=> 5-Amino-6-(5'-phosphoribosylamino)uracil. 2,5-Diamino-6-(5-phospho-D-ribosylamino)pyrimidin-4(3H)-one + H2O <=> 5-Amino-6-(5'-phosphoribosylamino)uracil + Ammonia (R03459, EC 3.5.4.26). Catalysed by diaminohydroxyphosphoribosylaminopyrimidine deaminase / 5-amino-6-(5-phosphoribosylamino)uracil reductase: ribD (CP974_03650).
(3) 5-Amino-6-(5'-phosphoribosylamino)uracil <=> 5-Amino-6-(5'-phospho-D-ribitylamino)uracil. 5-Amino-6-(5'-phospho-D-ribitylamino)uracil + NADP+ <=> 5-Amino-6-(5'-phosphoribosylamino)uracil + NADPH + H+ (R03458, EC 1.1.1.193). Catalysed by diaminohydroxyphosphoribosylaminopyrimidine deaminase / 5-amino-6-(5-phosphoribosylamino)uracil reductase: ribD.
(4) 5-Amino-6-(5'-phospho-D-ribitylamino)uracil <=> 5-Amino-6-(1-D-ribitylamino)uracil. 5-Amino-6-(5'-phospho-D-ribitylamino)uracil + H2O <=> 5-Amino-6-(1-D-ribitylamino)uracil + Orthophosphate (R07280, EC 3.1.3.104). Catalysed by FMN hydrolase / 5-amino-6-(5-phospho-D-ribitylamino)uracil phosphatase: CP974_11800.
(5) New starting compound: D-Ribulose 5-phosphate <=> L-3,4-Dihydroxybutan-2-one 4-phosphate. D-Ribulose 5-phosphate <=> L-3,4-Dihydroxybutan-2-one 4-phosphate + Formate (R07281, EC 4.1.99.12). Catalysed by 3,4-dihydroxy 2-butanone 4-phosphate synthase / GTP cyclohydrolase II: CP974_03635.
(6) 5-Amino-6-(1-D-ribitylamino)uracil + L-3,4-Dihydroxybutan-2-one 4-phosphate <=> 6,7-Dimethyl-8-(D-ribityl)lumazine. 5-Amino-6-(1-D-ribitylamino)uracil + L-3,4-Dihydroxybutan-2-one 4-phosphate <=> 6,7-Dimethyl-8-(D-ribityl)lumazine + 2 H2O + Orthophosphate (R04457, EC 2.5.1.78). Catalysed by 6,7-dimethyl-8-ribityllumazine synthase: CP974_03630.
(7) 6,7-Dimethyl-8-(D-ribityl)lumazine <=> Riboflavin. 2 6,7-Dimethyl-8-(D-ribityl)lumazine <=> Riboflavin + 5-Amino-6-(1-D-ribitylamino)uracil (R00066, EC 2.5.1.9). Catalysed by riboflavin synthase: CP974_03645.
(8) Riboflavin <=> FMN. ATP + Riboflavin <=> ADP + FMN (R00549, EC 2.7.1.26). Catalysed by riboflavin kinase / FMN adenylyltransferase: CP974_22845.
(9) FMN <=> FAD. ATP + FMN <=> Diphosphate + FAD (R00161, EC 2.7.7.2). Catalysed by riboflavin kinase / FMN adenylyltransferase: CP974_22845.

## Siroheme biosynthesis, glutamyl-tRNA => siroheme (module M00846, complete in this genome)
(1) L-Glutamyl-tRNA(Glu) <=> (S)-4-Amino-5-oxopentanoate. Reaction R04109 (CP974_17190), as in step 2 of module M00121.
(2) (S)-4-Amino-5-oxopentanoate <=> 5-Aminolevulinate. Reaction R02272 (hemL), as in step 3 of module M00121.
(3) 5-Aminolevulinate <=> Porphobilinogen. Reaction R00036 (hemB), as in step 4 of module M00121.
(4) Porphobilinogen <=> Hydroxymethylbilane. Reaction R00084 (CP974_17195), as in step 5 of module M00121.
(5) Hydroxymethylbilane <=> Uroporphyrinogen III. Reaction R03165 (CP974_10965, CP974_17200), as in step 6 of module M00121.
(6) Uroporphyrinogen III <=> Precorrin 2. 2 S-Adenosyl-L-methionine + Uroporphyrinogen III <=> 2 S-Adenosyl-L-homocysteine + Precorrin 2 (R03194, EC 2.1.1.107). Catalysed by uroporphyrin-III C-methyltransferase / precorrin-2 dehydrogenase / sirohydrochlorin ferrochelatase: cobA (CP974_04175); uroporphyrinogen III methyltransferase / synthase: CP974_17200.
(7) Precorrin 2 <=> Sirohydrochlorin. Precorrin 2 + NAD+ <=> Sirohydrochlorin + NADH + H+ (R03947, EC 1.3.1.76). Catalysed by uroporphyrin-III C-methyltransferase / precorrin-2 dehydrogenase / sirohydrochlorin ferrochelatase: cobA.
(8) Sirohydrochlorin <=> Siroheme. Siroheme + 2 H+ <=> Fe2+ + Sirohydrochlorin (R02864, EC 4.99.1.4). Catalysed by uroporphyrin-III C-methyltransferase / precorrin-2 dehydrogenase / sirohydrochlorin ferrochelatase: cobA.

## Threonine biosynthesis, aspartate => homoserine => threonine (module M00018, complete in this genome)
(1) L-Aspartate <=> 4-Phospho-L-aspartate. ATP + L-Aspartate <=> ADP + 4-Phospho-L-aspartate (R00480, EC 2.7.2.4). Catalysed by aspartate kinase: CP974_12970, CP974_16255.
(2) 4-Phospho-L-aspartate <=> L-Aspartate 4-semialdehyde. L-Aspartate 4-semialdehyde + Orthophosphate + NADP+ <=> 4-Phospho-L-aspartate + NADPH + H+ (R02291, EC 1.2.1.11). Catalysed by aspartate-semialdehyde dehydrogenase: CP974_09655, CP974_12975.
(3) L-Aspartate 4-semialdehyde <=> L-Homoserine. L-Homoserine + NAD+ <=> L-Aspartate 4-semialdehyde + NADH + H+ (R01773, EC 1.1.1.3). Catalysed by homoserine dehydrogenase: CP974_21345. Alternatively: L-Homoserine + NADP+ <=> L-Aspartate 4-semialdehyde + NADPH + H+ (R01775, EC 1.1.1.3). Catalysed by homoserine dehydrogenase: CP974_21345.
(4) L-Homoserine <=> O-Phospho-L-homoserine. ATP + L-Homoserine <=> ADP + O-Phospho-L-homoserine (R01771, EC 2.7.1.39). Catalysed by homoserine kinase: CP974_21355.
(5) O-Phospho-L-homoserine <=> L-Threonine. O-Phospho-L-homoserine + H2O <=> L-Threonine + Orthophosphate (R01466, EC 4.2.3.1). Catalysed by threonine synthase: CP974_13365, CP974_20195, CP974_21350.

## Lycopene biosynthesis, geranylgeranyl-PP => lycopene (module M00097, complete in this genome)
(1) Geranylgeranyl diphosphate <=> Prephytoene diphosphate. 2 Geranylgeranyl diphosphate <=> Diphosphate + Prephytoene diphosphate (R02065, EC 2.5.1.32). Catalysed by 15-cis-phytoene synthase: hpnD (CP974_26925), CP974_27135.
(2) Prephytoene diphosphate <=> 15-cis-Phytoene. Prephytoene diphosphate <=> Diphosphate + 15-cis-Phytoene (R04218, EC 2.5.1.32). Catalysed by 15-cis-phytoene synthase: hpnD, CP974_27135.
(3) 15-cis-Phytoene <=> 15,9'-dicis-Phytofluene. Reaction R09653.
(4) 15,9'-dicis-Phytofluene <=> 9,15,9'-tricis-zeta-Carotene. Reaction R09654.
(5) 9,15,9'-tricis-zeta-Carotene <=> 9,9'-dicis-zeta-Carotene. Reaction R09655.
(6) 9,9'-dicis-zeta-Carotene <=> 7,9,9'-tricis-Neurosporene. Reaction R09656.
(7) 7,9,9'-tricis-Neurosporene <=> 7,9,7',9'-tetracis-Lycopene. Reaction R09658.
(8) 7,9,7',9'-tetracis-Lycopene <=> Lycopene. Reaction R07512.
(9) From the product of step 2: 15-cis-Phytoene <=> all-trans-Phytofluene. 15-cis-Phytoene + Acceptor <=> all-trans-Phytofluene + Reduced acceptor (R09692, EC 1.3.99.28, 1.3.99.29, 1.3.99.31). Catalysed by phytoene desaturase: crtI (CP974_27140).
(10) all-trans-Phytofluene <=> all-trans-zeta-Carotene. all-trans-Phytofluene + Acceptor <=> all-trans-zeta-Carotene + Reduced acceptor (R04787, EC 1.3.99.28, 1.3.99.29, 1.3.99.31). Catalysed by phytoene desaturase: crtI.
(11) all-trans-zeta-Carotene <=> all-trans-Neurosporene. all-trans-zeta-Carotene + Reduced acceptor + Oxygen <=> all-trans-Neurosporene + 2 H2O + Acceptor (R04798, EC 1.3.99.26, 1.3.99.28, 1.3.99.31). Catalysed by phytoene desaturase: crtI.
(12) all-trans-Neurosporene <=> Lycopene. all-trans-Neurosporene + Reduced acceptor + Oxygen <=> Lycopene + Acceptor + 2 H2O (R04800, EC 1.3.99.26, 1.3.99.31). Catalysed by phytoene desaturase: crtI.

## Cyclooctatin biosynthesis, dimethylallyl-PP + isopentenyl-PP => cyclooctatin (module M00921, complete in this genome)
(1) Isopentenyl diphosphate <=> Geranylgeranyl diphosphate. Dimethylallyl diphosphate + Isopentenyl diphosphate <=> Diphosphate + Geranyl diphosphate (R01658, EC 2.5.1.1). Catalysed by geranylgeranyl diphosphate synthase, type I: CP974_15585, CP974_20925, CP974_24290, CP974_26935, CP974_27145. Then: Geranyl diphosphate + Isopentenyl diphosphate <=> Diphosphate + trans,trans-Farnesyl diphosphate (R02003, EC 2.5.1.10). Catalysed by geranylgeranyl diphosphate synthase, type I: CP974_15585, CP974_20925, CP974_24290, CP974_26935, CP974_27145. Then: trans,trans-Farnesyl diphosphate + Isopentenyl diphosphate <=> Diphosphate + Geranylgeranyl diphosphate (R02061, EC 2.5.1.29). Catalysed by geranylgeranyl diphosphate synthase, type I: CP974_15585, CP974_20925, CP974_24290, CP974_26935, CP974_27145.
(2) Geranylgeranyl diphosphate <=> Cyclooctat-9-en-7-ol. Geranylgeranyl diphosphate + H2O <=> Cyclooctat-9-en-7-ol + Diphosphate (R10763, EC 4.2.3.146). Catalysed by cyclooctat-9-en-7-ol synthase: CP974_24295.
(3) Cyclooctat-9-en-7-ol <=> Cyclooctat-9-ene-5,7-diol. Cyclooctat-9-en-7-ol + Reduced acceptor + Oxygen <=> Cyclooctat-9-ene-5,7-diol + Acceptor + H2O (R12177, EC 1.14.99.61). Catalysed by cyclooctat-9-en-7-ol 5-monooxygenase: CP974_24300.
(4) Cyclooctat-9-ene-5,7-diol <=> Cyclooctatin. Cyclooctat-9-ene-5,7-diol + Reduced acceptor + Oxygen <=> Cyclooctatin + Acceptor + H2O (R12178, EC 1.14.99.62). Catalysed by cyclooctatin synthase: CP974_24305.

## Ornithine-ammonia cycle (module M00978, complete in this genome)
(1) Ammonia <=> L-Glutamine. ATP + L-Glutamate + Ammonia <=> ADP + Orthophosphate + L-Glutamine (R00253, EC 6.3.1.2). Catalysed by glutamine synthetase: CP974_04450, glnA (CP974_07555), CP974_07580, glnA (CP974_07690).
(2) L-Glutamine <=> Carbamoyl phosphate. 2 ATP + L-Glutamine + HCO3- + H2O <=> 2 ADP + Orthophosphate + L-Glutamate + Carbamoyl phosphate (R00575, EC 6.3.5.5). Catalysed by carbamoyl-phosphate synthase large subunit: CP974_03815; carbamoyl-phosphate synthase small subunit: CP974_03820.
(3) Carbamoyl phosphate <=> L-Citrulline. Carbamoyl phosphate + L-Ornithine <=> Orthophosphate + L-Citrulline (R01398, EC 2.1.3.3). Catalysed by ornithine carbamoyltransferase: argF (CP974_24740).
(4) L-Citrulline <=> N-(L-Arginino)succinate. ATP + L-Citrulline + L-Aspartate <=> AMP + Diphosphate + N-(L-Arginino)succinate (R01954, EC 6.3.4.5). Catalysed by argininosuccinate synthase: CP974_04250.
(5) N-(L-Arginino)succinate <=> L-Arginine. N-(L-Arginino)succinate <=> Fumarate + L-Arginine (R01086, EC 4.3.2.1). Catalysed by argininosuccinate lyase: argH (CP974_04245).
(6) L-Arginine <=> CO2 + Ammonia. L-Arginine + 2 H2O <=> L-Ornithine + CO2 + 2 Ammonia (R13308, EC 3.5.3.27). Catalysed by arginine dihydrolase: CP974_19140, CP974_24480.

## Pantothenate biosynthesis, valine/L-aspartate => pantothenate (module M00119, complete in this genome)
(1) L-Valine <=> 3-Methyl-2-oxobutanoic acid. Reaction R01214 (CP974_04125, CP974_22065), as in step 5 of module M00019.
(2) 3-Methyl-2-oxobutanoic acid <=> 2-Dehydropantoate. 5,10-Methylenetetrahydrofolate + 3-Methyl-2-oxobutanoic acid + H2O <=> Tetrahydrofolate + 2-Dehydropantoate (R01226, EC 2.1.2.11). Catalysed by 3-methyl-2-oxobutanoate hydroxymethyltransferase: panB (CP974_07770).
(3) 2-Dehydropantoate <=> (R)-Pantoate. (R)-Pantoate + NADP+ <=> 2-Dehydropantoate + NADPH + H+ (R02472, EC 1.1.1.169). Catalysed by 2-dehydropantoate 2-reductase: CP974_27430.
(4) New starting compound: L-Aspartate <=> beta-Alanine. L-Aspartate <=> beta-Alanine + CO2 (R00489, EC 4.1.1.11). Catalysed by aspartate 1-decarboxylase: CP974_02405, CP974_27725.
(5) (R)-Pantoate + beta-Alanine <=> Pantothenate. ATP + (R)-Pantoate + beta-Alanine <=> AMP + Diphosphate + Pantothenate (R02473, EC 6.3.2.1). Catalysed by pantoate--beta-alanine ligase: CP974_16935.

## Leucine biosynthesis, 2-oxoisovalerate => 2-oxoisocaproate (module M00432, complete in this genome)
(1) 3-Methyl-2-oxobutanoic acid + Acetyl-CoA <=> alpha-Isopropylmalate. alpha-Isopropylmalate + CoA <=> Acetyl-CoA + 3-Methyl-2-oxobutanoic acid + H2O (R01213, EC 2.3.3.13). Catalysed by 2-isopropylmalate synthase: leuA (CP974_09065), CP974_22095, CP974_29365.
(2) alpha-Isopropylmalate <=> (2R,3S)-3-Isopropylmalate. alpha-Isopropylmalate <=> 2-Isopropylmaleate + H2O (R03968, EC 4.2.1.33). Catalysed by 3-isopropylmalate/(R)-2-methylmalate dehydratase large subunit: leuC (CP974_22215), leuC (CP974_29340); 3-isopropylmalate/(R)-2-methylmalate dehydratase small subunit: leuD (CP974_22220), leuD (CP974_29350). Then: (2R,3S)-3-Isopropylmalate <=> 2-Isopropylmaleate + H2O (R04001, EC 4.2.1.33). Catalysed by 3-isopropylmalate/(R)-2-methylmalate dehydratase large subunit: leuC; 3-isopropylmalate/(R)-2-methylmalate dehydratase small subunit: leuD.
(3) (2R,3S)-3-Isopropylmalate => 4-Methyl-2-oxopentanoate. (2R,3S)-3-Isopropylmalate + NAD+ <=> (2S)-2-Isopropyl-3-oxosuccinate + NADH + H+ (R04426, EC 1.1.1.85). Catalysed by 3-isopropylmalate dehydrogenase: CP974_22060. Then: 4-Methyl-2-oxopentanoate + CO2 <=> (2S)-2-Isopropyl-3-oxosuccinate (R01652). Non-enzymatic.

## C5 isoprenoid biosynthesis, non-mevalonate pathway (module M00096, partly present)
(1) D-Glyceraldehyde 3-phosphate + Pyruvate <=> 1-Deoxy-D-xylulose 5-phosphate. Reaction R05636.
(2) 1-Deoxy-D-xylulose 5-phosphate <=> 2-C-Methyl-D-erythritol 4-phosphate. 2-C-Methyl-D-erythritol 4-phosphate + NADP+ <=> 1-Deoxy-D-xylulose 5-phosphate + NADPH + H+ (R05688, EC 1.1.1.267). Catalysed by 1-deoxy-D-xylulose-5-phosphate reductoisomerase: CP974_22750.
(3) 2-C-Methyl-D-erythritol 4-phosphate <=> 4-(Cytidine 5'-diphospho)-2-C-methyl-D-erythritol. 2-C-Methyl-D-erythritol 4-phosphate + CTP <=> 4-(Cytidine 5'-diphospho)-2-C-methyl-D-erythritol + Diphosphate (R05633, EC 2.7.7.60). Catalysed by 2-C-methyl-D-erythritol 4-phosphate cytidylyltransferase: CP974_13550.
(4) 4-(Cytidine 5'-diphospho)-2-C-methyl-D-erythritol <=> 2-Phospho-4-(cytidine 5'-diphospho)-2-C-methyl-D-erythritol. 4-(Cytidine 5'-diphospho)-2-C-methyl-D-erythritol + ATP <=> 2-Phospho-4-(cytidine 5'-diphospho)-2-C-methyl-D-erythritol + ADP (R05634, EC 2.7.1.148). Catalysed by 4-diphosphocytidyl-2-C-methyl-D-erythritol kinase: CP974_11960.
(5) 2-Phospho-4-(cytidine 5'-diphospho)-2-C-methyl-D-erythritol <=> 2-C-Methyl-D-erythritol 2,4-cyclodiphosphate. 2-Phospho-4-(cytidine 5'-diphospho)-2-C-methyl-D-erythritol <=> 2-C-Methyl-D-erythritol 2,4-cyclodiphosphate + CMP (R05637, EC 4.6.1.12). Catalysed by 2-C-methyl-D-erythritol 2,4-cyclodiphosphate synthase: CP974_13545.
(6) 2-C-Methyl-D-erythritol 2,4-cyclodiphosphate <=> 1-Hydroxy-2-methyl-2-butenyl 4-diphosphate. 2-C-Methyl-D-erythritol 2,4-cyclodiphosphate + 2 Reduced ferredoxin <=> 1-Hydroxy-2-methyl-2-butenyl 4-diphosphate + H2O + 2 Oxidized ferredoxin (R08689, EC 1.17.7.1). Catalysed by (E)-4-hydroxy-3-methylbut-2-enyl-diphosphate synthase: CP974_22760. Alternatively: 1-Hydroxy-2-methyl-2-butenyl 4-diphosphate + H2O + Oxidized flavodoxin <=> 2-C-Methyl-D-erythritol 2,4-cyclodiphosphate + Reduced flavodoxin (R10859, EC 1.17.7.3). Catalysed by (E)-4-hydroxy-3-methylbut-2-enyl-diphosphate synthase: CP974_22760.
(7) 1-Hydroxy-2-methyl-2-butenyl 4-diphosphate <=> Isopentenyl diphosphate. 1-Hydroxy-2-methyl-2-butenyl 4-diphosphate + 2 Reduced ferredoxin + 2 H+ <=> Isopentenyl diphosphate + 2 Oxidized ferredoxin + H2O (R05884, EC 1.17.7.4). Catalysed by 4-hydroxy-3-methylbut-2-en-1-yl diphosphate reductase: CP974_20030.
(8) Isopentenyl diphosphate <=> Dimethylallyl diphosphate (R01123, EC 5.3.3.2). Catalysed by isopentenyl-diphosphate Delta-isomerase: CP974_26870.

## Lysine biosynthesis, DAP aminotransferase pathway, aspartate => lysine (module M00527, partly present)
(1) L-Aspartate <=> 4-Phospho-L-aspartate. Reaction R00480 (CP974_12970, CP974_16255), as in step 1 of module M00018.
(2) 4-Phospho-L-aspartate <=> L-Aspartate 4-semialdehyde. Reaction R02291 (CP974_09655, CP974_12975), as in step 2 of module M00018.
(3) L-Aspartate 4-semialdehyde <=> (2S,4S)-4-Hydroxy-2,3,4,5-tetrahydrodipicolinate. L-Aspartate 4-semialdehyde + Pyruvate <=> (2S,4S)-4-Hydroxy-2,3,4,5-tetrahydrodipicolinate + H2O (R10147, EC 4.3.3.7). Catalysed by 4-hydroxy-tetrahydrodipicolinate synthase: CP974_02195, CP974_05780, dapA (CP974_06275), CP974_19195, CP974_22955, CP974_28475.
(4) (2S,4S)-4-Hydroxy-2,3,4,5-tetrahydrodipicolinate <=> 2,3,4,5-Tetrahydrodipicolinate. 2,3,4,5-Tetrahydrodipicolinate + NAD+ + H2O <=> (2S,4S)-4-Hydroxy-2,3,4,5-tetrahydrodipicolinate + NADH + H+ (R04198, EC 1.17.1.8). Catalysed by 4-hydroxy-tetrahydrodipicolinate reductase: CP974_22930. Alternatively: 2,3,4,5-Tetrahydrodipicolinate + NADP+ + H2O <=> (2S,4S)-4-Hydroxy-2,3,4,5-tetrahydrodipicolinate + NADPH + H+ (R04199, EC 1.17.1.8). Catalysed by 4-hydroxy-tetrahydrodipicolinate reductase: CP974_22930.
(5) 2,3,4,5-Tetrahydrodipicolinate <=> LL-2,6-Diaminoheptanedioate. Reaction R07613.
(6) LL-2,6-Diaminoheptanedioate <=> meso-2,6-Diaminoheptanedioate (R02735, EC 5.1.1.7). Catalysed by diaminopimelate epimerase: CP974_23185.
(7) meso-2,6-Diaminoheptanedioate <=> L-Lysine. meso-2,6-Diaminoheptanedioate <=> L-Lysine + CO2 (R00451, EC 4.1.1.20). Catalysed by diaminopimelate decarboxylase: lysA (CP974_02420), CP974_11535, lysA (CP974_21340), CP974_25240.

## Shikimate pathway, phosphoenolpyruvate + erythrose-4P => chorismate (module M00022, partly present)
(1) Phosphoenolpyruvate + D-Erythrose 4-phosphate <=> 2-Dehydro-3-deoxy-D-arabino-heptonate 7-phosphate. Phosphoenolpyruvate + D-Erythrose 4-phosphate + H2O <=> 2-Dehydro-3-deoxy-D-arabino-heptonate 7-phosphate + Orthophosphate (R01826, EC 2.5.1.54). Catalysed by 3-deoxy-7-phosphoheptulonate synthase: CP974_07160, CP974_28845.
(2) 2-Dehydro-3-deoxy-D-arabino-heptonate 7-phosphate <=> 3-Dehydroquinate. 2-Dehydro-3-deoxy-D-arabino-heptonate 7-phosphate <=> 3-Dehydroquinate + Orthophosphate (R03083, EC 4.2.3.4). Catalysed by 3-dehydroquinate synthase: CP974_03875.
(3) 3-Dehydroquinate <=> 3-Dehydroshikimate. 3-Dehydroquinate <=> 3-Dehydroshikimate + H2O (R03084, EC 4.2.1.10). Catalysed by 3-dehydroquinate dehydratase II: aroQ (CP974_03870).
(4) 3-Dehydroshikimate <=> Shikimate. Reaction R02413.
(5) Shikimate <=> Shikimate 3-phosphate. ATP + Shikimate <=> ADP + Shikimate 3-phosphate (R02412, EC 2.7.1.71). Catalysed by shikimate kinase: CP974_03880, CP974_28820.
(6) Shikimate 3-phosphate <=> 5-O-(1-Carboxyvinyl)-3-phosphoshikimate. Phosphoenolpyruvate + Shikimate 3-phosphate <=> Orthophosphate + 5-O-(1-Carboxyvinyl)-3-phosphoshikimate (R03460, EC 2.5.1.19). Catalysed by 3-phosphoshikimate 1-carboxyvinyltransferase: aroA (CP974_20760), aroA (CP974_28830).
(7) 5-O-(1-Carboxyvinyl)-3-phosphoshikimate <=> Chorismate. 5-O-(1-Carboxyvinyl)-3-phosphoshikimate <=> Chorismate + Orthophosphate (R01714, EC 4.2.3.5). Catalysed by chorismate synthase: aroC (CP974_03885), aroC (CP974_28825).

## Tryptophan biosynthesis, chorismate => tryptophan (module M00023, partly present)
(1) Chorismate <=> Anthranilate. Chorismate + Ammonia <=> Anthranilate + Pyruvate + H2O (R00985, EC 4.1.3.27). Catalysed by anthranilate synthase component I: CP974_06780. Alternatively: Chorismate + L-Glutamine <=> Anthranilate + Pyruvate + L-Glutamate (R00986, EC 4.1.3.27). Catalysed by anthranilate synthase component I: CP974_06780.
(2) Anthranilate <=> N-(5-Phospho-D-ribosyl)anthranilate. N-(5-Phospho-D-ribosyl)anthranilate + Diphosphate <=> Anthranilate + 5-Phospho-alpha-D-ribose 1-diphosphate (R01073, EC 2.4.2.18). Catalysed by anthranilate phosphoribosyltransferase: trpD (CP974_07300).
(3) N-(5-Phospho-D-ribosyl)anthranilate <=> 1-(2-Carboxyphenylamino)-1-deoxy-D-ribulose 5-phosphate (R03509, EC 5.3.1.24). Catalysed by phosphoribosylanthranilate isomerase: CP974_25340; phosphoribosyl isomerase A: priA.
(4) 1-(2-Carboxyphenylamino)-1-deoxy-D-ribulose 5-phosphate <=> Indoleglycerol phosphate. 1-(2-Carboxyphenylamino)-1-deoxy-D-ribulose 5-phosphate <=> Indoleglycerol phosphate + CO2 + H2O (R03508, EC 4.1.1.48). Catalysed by indole-3-glycerol phosphate synthase: trpC (CP974_06760).
(5) Indoleglycerol phosphate <=> L-Tryptophan. L-Serine + Indoleglycerol phosphate <=> L-Tryptophan + D-Glyceraldehyde 3-phosphate + H2O (R02722, EC 4.2.1.20). Catalysed by tryptophan synthase alpha chain: CP974_06745; tryptophan synthase beta chain: trpB (CP974_06750).

## Staurosporine biosynthesis, tryptophan => staurosporine (module M00805, partly present)
(1) L-Tryptophan <=> IPA imine. L-Tryptophan + Oxygen <=> IPA imine + Hydrogen peroxide (R11119, EC 1.4.3.-). Catalysed by tryptophan oxidase StaO: CP974_02900.
(2) IPA imine <=> Chromopyrrolate. 2 IPA imine <=> Chromopyrrolate (R11120). Catalysed by chromopyrrolic acid synthase: CP974_02895.
(3) Chromopyrrolate <=> K-252c. Chromopyrrolate + 2 Oxygen + 2 NADH + 3 H+ <=> K-252c + 2 CO2 + 3 H2O + 2 NAD+ (R11121, EC 1.13.12.-). Catalysed by flavin-dependent monooxygenase StaC: CP974_02875.
(4) K-252c <=> Holyrine A. Reaction R11122.
(5) Holyrine A <=> O-Demethyl-N-demethyl-staurosporine (R11123). Catalysed by cytochrome P450 StaN: CP974_02910.
(6) O-Demethyl-N-demethyl-staurosporine <=> 3'-Demethylstaurosporine (R11129). Catalysed by N-methyltransferase StaMA: CP974_02885.
(7) 3'-Demethylstaurosporine <=> Staurosporine. S-Adenosyl-L-methionine + 3'-Demethylstaurosporine <=> S-Adenosyl-L-homocysteine + Staurosporine (R05757, EC 2.1.1.139). Catalysed by O-methyltransferase StaMB: CP974_02880.

## Glyoxylate cycle (module M00012, partly present)
(1) Acetyl-CoA + Oxaloacetate <=> Citrate. Citrate + CoA <=> Acetyl-CoA + H2O + Oxaloacetate (R00351, EC 2.3.3.1). Catalysed by citrate synthase: CP974_09995, CP974_12880.
(2) Citrate <=> cis-Aconitate. Citrate <=> cis-Aconitate + H2O (R01325, EC 4.2.1.3). Catalysed by aconitate hydratase A / 2-methylisocitrate dehydratase: acnA (CP974_24815).
(3) cis-Aconitate <=> Isocitrate. Isocitrate <=> cis-Aconitate + H2O (R01900, EC 4.2.1.3). Catalysed by aconitate hydratase A / 2-methylisocitrate dehydratase: acnA.
(4) Isocitrate <=> Glyoxylate. Reaction R00479.
(5) Acetyl-CoA + Glyoxylate => (S)-Malate. Reaction R00472 or R00473 then R10612.
(6) (S)-Malate <=> Oxaloacetate. (S)-Malate + NAD+ <=> Oxaloacetate + NADH + H+ (R00342, EC 1.1.1.37). Catalysed by malate dehydrogenase: CP974_18985.

## Trehalose biosynthesis, D-glucose-1P => trehalose (module M00565, partly present)
(1) D-Glucose 1-phosphate <=> ADP-glucose. Reaction R00948.
(2) ADP-glucose <=> Amylose. ADP-glucose + Amylose <=> ADP + Amylose (R02421, EC 2.4.1.21). Catalysed by starch synthase: CP974_02440.
(3) Amylose <=> Starch (R02110, EC 2.4.1.18). Catalysed by 1,4-alpha-glucan branching enzyme: glgB (CP974_21720).
(4) Starch <=> Maltodextrin. Starch + n H2O <=> (n+1) Maltodextrin (R11261, EC 3.2.1.68). Catalysed by isoamylase: glgX (CP974_21770), glgX (CP974_25050).
(5) Maltodextrin <=> 1-alpha-D-[(1->4)-alpha-D-Glucosyl](n-1)-alpha-D-glucopyranoside. Reaction R01824.
(6) 1-alpha-D-[(1->4)-alpha-D-Glucosyl](n-1)-alpha-D-glucopyranoside <=> alpha,alpha-Trehalose. 1-alpha-D-[(1->4)-alpha-D-Glucosyl](n-1)-alpha-D-glucopyranoside + H2O <=> alpha,alpha-Trehalose + Maltodextrin (R11256, EC 3.2.1.141). Catalysed by maltooligosyltrehalose trehalohydrolase: treZ (CP974_25035).

## Phenylalanine biosynthesis, chorismate => phenylpyruvate => phenylalanine (module M00024, partly present)
(1) Chorismate <=> Prephenate (R01715, EC 5.4.99.5). Catalysed by chorismate mutase: CP974_18755.
(2) Prephenate <=> Phenylpyruvate. Prephenate <=> Phenylpyruvate + H2O + CO2 (R01373, EC 4.2.1.51). Catalysed by prephenate dehydratase: pheA (CP974_15210).
